One subsystem of AGORA2 Rhodococcus equi NBRC 101255, a genome-scale metabolic model of Rhodococcus equi NBRC 101255, version 2.01: 6 reactions and 9 genes.

1. protocatechuate 3,4-dioxygenase, EC 1.13.11.3
   Protocatechuate + O2 -> 3-Carboxy-cis,cis-muconate + 2 H+  (cytosol)
   Genes: g.208134.CDS.3506 or g.208134.CDS.3262

2. 2-Carboxy-2,5-dihydro-5-oxofuran-2-acetate lyase (decyclizing), EC 5.5.1.2
   2-Carboxy-2,5-dihydro-5-oxofuran-2-acetate <-> 3-Carboxy-cis,cis-muconate + H+  (cytosol)
   Genes: g.208134.CDS.3334

3. 3-oxoadipyl-CoA thiolase, EC 2.3.1.174
   CoA + 3-Oxoadipyl-CoA -> Acetyl-CoA + Succinyl-CoA  (cytosol)

4. catechol 1,2-dioxygenase, EC 1.13.11.1
   Catechol + O2 -> cis,cis-Muconate + H+  (cytosol)
   Genes: g.208134.CDS.199 or g.208134.CDS.199

5. 4-carboxymuconolactone decarboxylase, EC 4.1.1.44
   2-Carboxy-2,5-dihydro-5-oxofuran-2-acetate + H+ -> 5-Oxo-4,5-dihydrofuran-2-acetate + CO2  (cytosol)
   Genes: g.208134.CDS.3772 or g.208134.CDS.1679 or g.208134.CDS.1912

6. 3-oxoadipate enol-lactone hydrolase, EC 3.1.1.24
   5-Oxo-4,5-dihydrofuran-2-acetate + H2O -> 3-Oxoadipate + H+  (cytosol)
   Genes: g.208134.CDS.4513 or g.208134.CDS.635

Subsystem: Benzoate degradation